AGORA2 Lactobacillus crispatus CTV 05: Xenobiotics metabolism
Organism: Lactobacillus crispatus CTV 05
22 reactions and 15 genes.
Reactions are grouped by the subsystem they have in other AGORA2 strains.

1. 2-Aryl-2-methylmalonate carboxy-lyase
   2-Aryl-2-methylmalonate + H+ <-> 2-Arylpropionate + CO2  (cytoplasm)
   Genes: LBKG_RS06420 or WP_035163704.1

2. alcophosphamide:NAD+ oxidoreductase
   Aldophosphamide + H+ + NADH <-> Alcophosphamide + NAD+  (cytoplasm)
   Genes: LBKG_RS10980 or LBKG_RS10985

3. 2-carboxybenzaldehyde dehydrogenase
   H2O + NAD+ + o-Formylbenzoic acid <-> 2 H+ + NADH + Phthalate  (cytoplasm)
   Genes: LBKG_RS08235 or WP_005728103.1

4. cis-3-Chloro-2-propene-1-ol:NAD+ oxidoreductase
   cis-3-Chloro-2-propene-1-ol + NAD+ <-> cis-3-Chloroallyl aldehyde + H+ + NADH  (cytoplasm)
   Genes: LBKG_RS10980 or LBKG_RS10985

5. Cyromazine hydrolase
   Cyclopropylmelamine + H2O + H+ <-> N-Cyclopropylammeline + Ammonium  (cytoplasm)
   Genes: LBKG_RS08755

6. N-Cyclopropylammeline Hydrolase
   N-Cyclopropylammeline + H2O + H+ <-> N-Cyclopropylammelide + Ammonium  (cytoplasm)
   Genes: LBKG_RS08755

7. N-Cyclopropylammelide Hydrolase
   N-Cyclopropylammelide + H2O + H+ <-> Cyanuric acid + Cyclopropylamine  (cytoplasm)
   Genes: LBKG_RS08755

8. Dichloromethane chloride-lyase (chloride-hydrolysing)
   Dichloromethane + H2O <-> 2 Hydrochloric Acid + formaldehyde  (cytoplasm)
   Genes: WP_005728535.1 or LBKG_RS05540

9. formaldehyde:NAD+ oxidoreductase (mycothiol-formylating)
   formaldehyde + Mycothiol + NAD+ <-> H+ + NADH + S-Formylmycothiol  (cytoplasm)
   Genes: LBKG_RS08235 or WP_005728103.1

10. 2-hydroxybiphenyl-2-sulfinate sulfohydrolase
   H2O + 2-(2-Hydroxyphenyl)benzenesulfinate <-> 2-Hydroxybiphenyl + H+ + Sulfite  (cytoplasm)
   Genes: LBKG_RS09350

11. Trichloroethanol:NAD+ Oxidoreductase, EC 1.1.1.1
   Chloral Hydrate + H+ + NADH -> Trichloroethanol + H2O + NAD+  (cytoplasm)
   Genes: LBKG_RS10980 or LBKG_RS10985

12. 4-Hydroxymethylsalicylaldehyde: NAD+ Oxidoreductase
   2-Hydroxy-4-hydroxymethyl-benzaldehyde + H2O + NAD+ <-> 4-Hydroxymethylsalicylate + 2 H+ + NADH  (cytoplasm)
   Genes: WP_005728103.1 or LBKG_RS08235

13. 1-Hydroxy-2-naphthaldehyde: NAD+ Oxidoreductase
   1-Hydroxy-2-naphthaldehyde + H2O + NAD+ <-> 1-Hydroxy-2-naphthoate + 2 H+ + NADH  (cytoplasm)
   Genes: WP_005728103.1 or LBKG_RS08235

14. 4-hydroxy-5-phenyltetrahydro-1,3-oxazin-2-one:NAD+ oxidoreductase
   4-Hydroxy-5-phenyltetrahydro-1,3-oxazin-2-one + NAD+ <-> 5-Phenyl-1,3-oxazinane-2,4-dione + H+ + NADH  (cytoplasm)
   Genes: LBKG_RS10980 or LBKG_RS10985

15. 3-Methylsalicylaldehyde: NAD+ Oxidoreductase
   H2O + 2-Hydroxy-3-methylbenzaldehyde + NAD+ <-> 3-Methylsalicylate + 2 H+ + NADH  (cytoplasm)
   Genes: LBKG_RS08235 or WP_005728103.1

16. 1-Naphthaldehyde: NAD+ Oxidoreductase
   1-Naphthaldehyde + H2O + NAD+ <-> alpha-Naphthoic acid + 2 H+ + NADH  (cytoplasm)
   Genes: LBKG_RS08235 or WP_005728103.1

17. 2-Naphthaldehyde: NAD+ Oxidoreductase
   2-Naphthaldehyde + H2O + NAD+ <-> beta-Naphthoic acid + 2 H+ + NADH  (cytoplasm)
   Genes: WP_005728103.1 or LBKG_RS08235

18. 2-phenyl-1,3-propanediol monocarbamate:NAD+ oxidoreductase
   2-Phenyl-1,3-propanediol monocarbamate + NAD+ <-> 3-Carbamoyl-2-phenylpropionaldehyde + H+ + NADH  (cytoplasm)
   Genes: LBKG_RS10980 or LBKG_RS10985

19. ATP:streptomycin 6-phosphotransferase
   ATP + Streptomycin <-> ADP + Streptomycin 6-phosphate  (cytoplasm)
   Genes: LBKG_RS09875 or E6A57_RS09805

20. Triacetolactone lactonohydrolase
   H2O + Triacetate lactone <-> Triacetate  (cytoplasm)
   Genes: LBKG_RS02415

21. trans-3-Chloro-2-propene-1-ol:NAD+ oxidoreductase
   NAD+ + trans-3-Chloro-2-propene-1-ol <-> H+ + NADH + trans-3-Chloroallyl aldehyde  (cytoplasm)
   Genes: LBKG_RS10985 or LBKG_RS10980

22. ATP:viomycin O-phosphotransferase
   ATP + Viomycin <-> ADP + H+ + O-Phosphoviomycin  (cytoplasm)
   Genes: WP_005725235.1 or E6A57_RS04860

Genes: LBKG_RS06420, WP_035163704.1, LBKG_RS10980, LBKG_RS10985, LBKG_RS08235, WP_005728103.1, LBKG_RS08755, WP_005728535.1, LBKG_RS05540, LBKG_RS09350, LBKG_RS09875, E6A57_RS09805, LBKG_RS02415, WP_005725235.1, E6A57_RS04860